One subsystem of lane122s000541_shovill (franciscozorrilla/soil_auxo), a genome-scale metabolic model of an organism or community that the file does not name: 19 reactions and 32 genes.
The model file names no subsystems; reactions are grouped by the subsystem or pathway that their identifiers have in BiGG, VMH, KEGG or MetaCyc, so a group may be only a fragment of its pathway.

1. Alcohol dehydrogenase (ethanol, NADP), EC 1.1.1.1, 1.1.1.184, 1.1.1.2, 1.1.1.21, 1.1.1.71
   Ethanol + NADP+ ⇌ Acetaldehyde + H+ + NADPH  (cytosol)
   Genes: contig00001_9

2. Enolase, EC 4.2.1.11
   D-Glycerate 2-phosphate ⇌ H2O + Phosphoenolpyruvate  (cytosol)
   Genes: contig00018_7

3. Pyruvate kinase, EC 2.7.1.40
   ADP + H+ + Phosphoenolpyruvate → ATP + Pyruvate  (cytosol)
   Genes: contig00001_929 or contig00016_32 or contig00020_18

4. L-lactate dehydrogenase, EC 1.1.1.27
   L-Lactate + NAD+ ⇌ H+ + NADH + Pyruvate  (cytosol)
   Genes: contig00004_102

5. Pyruvate dehydrogenase, EC 1.2.1.51, 1.2.4.1, 1.8.1.4, 2.3.1.12
   CoA + NAD+ + Pyruvate → Acetyl-CoA + CO2 + NADH  (cytosol)
   Genes: contig00001_263 and contig00001_264 and contig00001_265 and contig00001_266

6. Phosphoenolpyruvate synthase, EC 2.7.9.2
   ATP + H2O + Pyruvate → AMP + 2 H+ + Phosphoenolpyruvate + Phosphate  (cytosol)
   Genes: contig00002_671

7. Glycine-cleavage complex, EC 1.8.1.4
   Dihydrolipolprotein H2S2X + NAD+ → H+ + Lipoylprotein S2X + NADH  (cytosol)
   Genes: contig00001_525

8. Glucose-1-phosphate adenylyltransferase, EC 2.7.7.27
   ATP + D-Glucose 1-phosphate + H+ → ADPglucose + Diphosphate  (cytosol)
   Genes: contig00001_1205 or contig00001_1206

9. Phosphoglycerate mutase, EC 5.4.2.1, 5.4.2.11, 5.4.2.12
   D-Glycerate 2-phosphate ⇌ 3-Phospho-D-glycerate  (cytosol)
   Genes: contig00002_36 or contig00004_204 or contig00004_236 or contig00005_54 or contig00018_8

10. Phosphoglycerate kinase, EC 2.7.2.3
   3-Phospho-D-glycerate + ATP ⇌ 3-Phospho-D-glyceroyl phosphate + ADP  (cytosol)
   Genes: contig00018_10

11. Glyceraldehyde-3-phosphate dehydrogenase, EC 1.2.1.12, 1.2.1.59
   Glyceraldehyde 3-phosphate + NAD+ + Phosphate ⇌ 3-Phospho-D-glyceroyl phosphate + H+ + NADH  (cytosol)
   Genes: contig00018_11

12. Glyceraldehyde-3-phosphate dehydrogenase (NAD(P)+) (phosphorylating), EC 1.2.1.13, 1.2.1.59
   3-Phospho-D-glyceroyl phosphate + H+ + NADPH → Glyceraldehyde 3-phosphate + NADP+ + Phosphate  (cytosol)
   Genes: contig00001_913

13. Fructose-bisphosphate aldolase, EC 4.1.2.13
   D-Fructose 1,6-bisphosphate ⇌ Dihydroxyacetone phosphate + Glyceraldehyde 3-phosphate  (cytosol)
   Genes: contig00002_566 or contig00009_8

14. Triose-phosphate isomerase, EC 5.3.1.1
   Dihydroxyacetone phosphate ⇌ Glyceraldehyde 3-phosphate  (cytosol)
   Genes: contig00018_9

15. Fructose-bisphosphatase, EC 3.1.3.11
   D-Fructose 1,6-bisphosphate + H2O → D-Fructose 6-phosphate + Phosphate  (cytosol)
   Genes: contig00009_5

16. Phosphofructokinase, EC 2.7.1.11
   ATP + D-Fructose 6-phosphate → ADP + D-Fructose 1,6-bisphosphate + H+  (cytosol)
   Genes: contig00001_930

17. Glucose-6-phosphate isomerase, EC 5.3.1.9
   D-Glucose 6-phosphate ⇌ D-Fructose 6-phosphate  (cytosol)
   Genes: contig00010_4

18. Glucose-6-phosphate phosphatase, EC 3.1.3.58, 3.1.3.9
   D-Glucose 6-phosphate + H2O → D-Glucose + Phosphate  (cytosol)
   Genes: contig00001_348 or contig00017_22

19. Hexokinase (D-glucose:ATP), EC 2.7.1.1, 2.7.1.2
   ATP + D-Glucose → ADP + D-Glucose 6-phosphate + H+  (cytosol)
   Genes: contig00001_561 or contig00019_2

Genes: contig00001_9, contig00018_7, contig00002_566, contig00009_8, contig00009_5, contig00001_348, contig00017_22, contig00018_11, contig00001_913, contig00001_525, contig00001_1205, contig00001_1206, contig00001_561, contig00019_2, contig00004_102, contig00001_263, contig00001_264, contig00001_265, contig00001_266, contig00001_930, contig00010_4, contig00018_10, contig00002_36, contig00004_204, contig00004_236, contig00005_54, contig00018_8, contig00002_671, contig00001_929, contig00016_32, contig00020_18, contig00018_9

Subsystem: Glycolysis / Gluconeogenesis